A KEGG organism pathway
Organism: Stenotrophomonas sp. WZN-1 (Prokaryotes > Bacteria > other Gammaproteobacteria > Stenotrophomonas)
Projected from a reference pathway through KEGG orthologs, so not all of it need apply to this organism.

## Genes
  CCR98_04200: preprotein translocase subunit SecY [K03076]
  CCR98_04030: preprotein translocase subunit SecE [K03073]
  CCR98_14725: preprotein translocase subunit SecG [K03075]
  secD (CCR98_08795): protein translocase subunit SecD [K03072]
  secF (CCR98_08800): protein translocase subunit SecF [K03074]
  CCR98_08790: preprotein translocase subunit YajC [K03210]
  CCR98_20960: membrane protein insertase YidC [K03217]
  CCR98_03400: preprotein translocase subunit SecA [K03070; EC 7.4.2.8]
  CCR98_00720: protein-export protein SecB [K03071]
  CCR98_06100: signal recognition particle protein [K03106; EC 3.6.5.4]
  ffs (CCR98_04640): signal recognition particle sRNA small type [K01983]
  CCR98_08455: signal recognition particle-docking protein FtsY [K03110]
  CCR98_20665: twin-arginine translocase subunit TatA [K03116]
  tatB (CCR98_20660): twin-arginine translocase subunit TatB [K03117]
  tatC (CCR98_20655): twin-arginine translocase subunit TatC [K03118]
  lepB (CCR98_00985): signal peptidase I [K03100; EC 3.4.21.89]
  lepB (CCR98_15485): signal peptidase I [K03100; EC 3.4.21.89]
  CCR98_05980: signal peptidase II [K03101; EC 3.4.23.36]

The pathway described above: Protein export - Stenotrophomonas sp. WZN-1
KEGG pathway sten03060
Class: Genetic Information Processing > Folding, sorting and degradation

The protein export is the active transport of proteins from the cytoplasm to the exterior of the cell, or to the periplasmic compartment in Gram-negative bacteria. The sec dependent pathway is the general protein export system that transports newly synthesized proteins into or across the cell membrane. The translocation channel is formed from a conserved trimeric membrane protein complex, called the Sec61/SecY complex. The twin-arginine translocation (Tat) pathway is another protein transport system that transports folded proteins in bacteria, archaea, and chloroplasts. Many Tat systems comprise three functionally different membrane proteins, TatA, TatB, and TatC, but TatA and TatE seem to have overlapping functions, with TatA having by far the more important role.
